Path2Models BMID000000140806: Fructose and mannose metabolism
Organism: Xanthomonas oryzae pv. oryzae (strain PXO99A)
16 reactions and 14 genes.
The model assigns no subsystems; reactions are grouped by the KEGG pathway of their KEGG reaction, so a group may be only a fragment of its pathway. Arrows are two-way because the pipeline did not curate directions.

- D-fructofuranose 1,6-bisphosphate(4-) ⇌ D-glyceraldehyde 3-phosphate + glycerone phosphate in the intracellular. D-fructose-1,6-bisphosphate D-glyceraldehyde-3-phosphate-lyase (glycerone-phosphate-forming) (EC 4.1.2.13), encoded by PXO_02119. KEGG R01068, R01070.
- glycerone phosphate ⇌ D-glyceraldehyde 3-phosphate in the intracellular. D-glyceraldehyde-3-phosphate aldose-ketose-isomerase (EC 5.3.1.1), encoded by PXO_01285. KEGG R01015.
- D-glyceraldehyde + glycerone phosphate ⇌ D-fructofuranose 1-phosphate(2-) in the intracellular. D-Fructose 1-phosphate D-glyceraldehyde-3-phosphate-lyase (EC 4.1.2.13), encoded by PXO_02119. KEGG R02568.
- 2 H(+) + Protein histidine + D-fructofuranose 1-phosphate(2-) ⇌ beta-D-fructofuranose + Protein N(pi)-phospho-L-histidine in the intracellular. Protein-N(pai)-phosphohistidine:sugar N(pai)-phosphotransferase (EC 2.7.1.69), encoded by PXO_00487 or PXO_00489. KEGG R03232.
- alpha-D-glucose ⇌ beta-D-fructofuranose in the intracellular. alpha-D-Glucose aldose-ketose-isomerase (EC 5.3.1.5), encoded by PXO_00110 or PXO_03848. KEGG R00878.
- H(+) + ADP + beta-D-fructofuranose 6-phosphate(2-) ⇌ beta-D-fructofuranose + ATP in the intracellular. ATP:D-fructose 6-phosphotransferase (EC 2.7.1.1, 2.7.1.4), encoded by PXO_01230. KEGG R00760, R00867.
- H(+) + ADP + D-fructofuranose 1-phosphate(2-) ⇌ beta-D-fructofuranose + ATP in the intracellular. ATP:D-fructose 1-phosphotransferase (EC 2.7.1.3), encoded by PXO_00487 or PXO_00489. KEGG R00866.
- H(+) + D-fructofuranose 1,6-bisphosphate(4-) + ADP ⇌ ATP + D-fructofuranose 1-phosphate(2-) in the intracellular. ATP:D-fructose-1-phosphate 6-phosphotransferase (EC 2.7.1.56), encoded by PXO_00488. KEGG R02071.
- H(+) + D-fructofuranose 1,6-bisphosphate(4-) + ADP ⇌ ATP + beta-D-fructofuranose 6-phosphate(2-) in the intracellular. ATP:D-fructose-6-phosphate 1-phosphotransferase (EC 2.7.1.11), encoded by PXO_02589 or PXO_03469. KEGG R00756, R04779.
- H2O + D-fructofuranose 1,6-bisphosphate(4-) ⇌ beta-D-fructofuranose 6-phosphate(2-) + phosphate in the intracellular. D-Fructose-1,6-bisphosphate 1-phosphohydrolase (EC 3.1.3.11), encoded by PXO_03469 or PXO_02589. KEGG R00762, R04780.
- beta-D-fructofuranose 6-phosphate(2-) ⇌ D-mannopyranose 6-phosphate(2-) in the intracellular. D-mannose-6-phosphate aldose-ketose-isomerase (EC 5.3.1.8), encoded by PXO_03173. KEGG R00772, R01819.
- alpha-D-mannose 1-phosphate(2-) ⇌ D-mannopyranose 6-phosphate(2-) in the intracellular. D-mannose 6-phosphate 1,6-phosphomutase (EC 5.4.2.8), encoded by PXO_02922 or PXO_03174. KEGG R01818.
- H(+) + D-fructofuranose 1,6-bisphosphate(4-) + phosphate ⇌ diphosphate(3-) + beta-D-fructofuranose 6-phosphate(2-) in the intracellular. diphosphate:D-fructose-6-phosphate 1-phosphotransferase (EC 2.7.1.90), encoded by PXO_02589 or PXO_03469. KEGG R00764, R02073.
- H(+) + GTP + alpha-D-mannose 1-phosphate(2-) ⇌ diphosphate(3-) + GDP-alpha-D-mannose in the intracellular. GTP:alpha-D-mannose-1-phosphate guanylyltransferase (EC 2.7.7.13), encoded by PXO_03173. KEGG R00885.
- H(+) + GDP-alpha-D-mannose + phosphate ⇌ H(+) + GDP(2-) + alpha-D-mannose 1-phosphate(2-) in the intracellular. GDP:D-mannose-1-phosphate guanylyltransferase (EC 2.7.7.22), encoded by PXO_03173. KEGG R00883.
- H(+) + NADPH + L-sorbose 1-phosphate ⇌ D-glucitol 6-phosphate + NADP(+) in the intracellular. R03234 (EC 1.1.1.-), encoded by PXO_03767. KEGG R03234.